# Biosynthesis of nucleotide sugars - Stutzerimonas decontaminans
KEGG pathway pstu01250
Organism: Stutzerimonas decontaminans (Prokaryotes > Bacteria > other Gammaproteobacteria > Stutzerimonas)
Projected from a reference pathway through KEGG orthologs, so not all of it need apply to this organism.
Class: Pathway map

UDP-MurNAc biosynthesis, Fru-6P => UDP-MurNAc (module M00995, complete in this genome)
(1) D-Fructose 6-phosphate => D-Glucosamine 6-phosphate. L-Glutamine + D-Fructose 6-phosphate <=> L-Glutamate + D-Glucosamine 6-phosphate (R00768, EC 2.6.1.16). Catalysed by glutamine---fructose-6-phosphate transaminase (isomerizing): UIB01_22100.
(2) D-Glucosamine 6-phosphate => alpha-D-Glucosamine 1-phosphate. alpha-D-Glucosamine 1-phosphate <=> D-Glucosamine 6-phosphate (R02060, EC 5.4.2.10). Catalysed by phosphoglucosamine mutase: glmM (UIB01_17105).
(3) alpha-D-Glucosamine 1-phosphate => N-Acetyl-alpha-D-glucosamine 1-phosphate. Acetyl-CoA + alpha-D-Glucosamine 1-phosphate <=> CoA + N-Acetyl-alpha-D-glucosamine 1-phosphate (R05332, EC 2.3.1.157). Catalysed by bifunctional UDP-N-acetylglucosamine pyrophosphorylase / glucosamine-1-phosphate N-acetyltransferase: glmU (UIB01_22115).
(4) N-Acetyl-alpha-D-glucosamine 1-phosphate => UDP-N-acetyl-alpha-D-glucosamine. UTP + N-Acetyl-alpha-D-glucosamine 1-phosphate <=> Diphosphate + UDP-N-acetyl-alpha-D-glucosamine (R00416, EC 2.7.7.23). Catalysed by bifunctional UDP-N-acetylglucosamine pyrophosphorylase / glucosamine-1-phosphate N-acetyltransferase: glmU.
(5) UDP-N-acetyl-alpha-D-glucosamine => UDP-N-acetyl-3-(1-carboxyvinyl)-D-glucosamine. Phosphoenolpyruvate + UDP-N-acetyl-alpha-D-glucosamine <=> UDP-N-acetyl-3-(1-carboxyvinyl)-D-glucosamine + Orthophosphate (R00660, EC 2.5.1.7). Catalysed by UDP-N-acetylglucosamine 1-carboxyvinyltransferase: UIB01_04695.
(6) UDP-N-acetyl-3-(1-carboxyvinyl)-D-glucosamine => UDP-N-acetylmuramate. UDP-N-acetylmuramate + NAD+ <=> UDP-N-acetyl-3-(1-carboxyvinyl)-D-glucosamine + NADH + H+ (R03191, EC 1.3.1.98). Catalysed by UDP-N-acetylmuramate dehydrogenase: UIB01_07880. Alternatively: UDP-N-acetylmuramate + NADP+ <=> UDP-N-acetyl-3-(1-carboxyvinyl)-D-glucosamine + NADPH + H+ (R03192, EC 1.3.1.98). Catalysed by UDP-N-acetylmuramate dehydrogenase: UIB01_07880.

CMP-KDO biosynthesis, ribulose-5P => CMP-KDO (module M00063, complete in this genome)
(1) D-Ribulose 5-phosphate => D-Arabinose 5-phosphate. D-Arabinose 5-phosphate <=> D-Ribulose 5-phosphate (R01530, EC 5.3.1.13). Catalysed by arabinose-5-phosphate isomerase: UIB01_04655.
(2) D-Arabinose 5-phosphate => 3-Deoxy-D-manno-octulosonate 8-phosphate. 3-Deoxy-D-manno-octulosonate 8-phosphate + Orthophosphate <=> Phosphoenolpyruvate + D-Arabinose 5-phosphate + H2O (R03254, EC 2.5.1.55). Catalysed by 2-dehydro-3-deoxyphosphooctonate aldolase (KDO 8-P synthase): UIB01_14275.
(3) 3-Deoxy-D-manno-octulosonate 8-phosphate => 3-Deoxy-D-manno-octulosonate. 3-Deoxy-D-manno-octulosonate 8-phosphate + H2O <=> 3-Deoxy-D-manno-octulosonate + Orthophosphate (R03350, EC 3.1.3.45). Catalysed by 3-deoxy-D-manno-octulosonate 8-phosphate phosphatase (KDO 8-P phosphatase): UIB01_04650.
(4) 3-Deoxy-D-manno-octulosonate => CMP-3-deoxy-D-manno-octulosonate. CTP + 3-Deoxy-D-manno-octulosonate <=> Diphosphate + CMP-3-deoxy-D-manno-octulosonate (R03351, EC 2.7.7.38). Catalysed by 3-deoxy-manno-octulosonate cytidylyltransferase (CMP-KDO synthetase): UIB01_07870.

dTDP-L-Rha biosynthesis, Glc-1P => dTDP-L-Rha (module M00793, complete in this genome)
(1) D-Glucose 1-phosphate => dTDP-glucose. dTTP + D-Glucose 1-phosphate <=> Diphosphate + dTDP-glucose (R02328, EC 2.7.7.24). Catalysed by glucose-1-phosphate thymidylyltransferase: UIB01_21725.
(2) dTDP-glucose => dTDP-4-oxo-6-deoxy-D-glucose. dTDP-glucose <=> dTDP-4-oxo-6-deoxy-D-glucose + H2O (R06513, EC 4.2.1.46). Catalysed by dTDP-glucose 4,6-dehydratase: UIB01_21720.
(3) dTDP-4-oxo-6-deoxy-D-glucose <=> dTDP-4-dehydro-beta-L-rhamnose (R06514, EC 5.1.3.13). Catalysed by dTDP-4-dehydrorhamnose 3,5-epimerase: UIB01_21730.
(4) dTDP-4-dehydro-beta-L-rhamnose => dTDP-L-rhamnose. dTDP-L-rhamnose + NADP+ <=> dTDP-4-dehydro-beta-L-rhamnose + NADPH + H+ (R02777, EC 1.1.1.133). Catalysed by dTDP-4-dehydrorhamnose reductase: UIB01_08640, UIB01_16950, UIB01_18080, UIB01_21735.

UDP-GalNAcA biosynthesis, UDP-GlcNAc => UDP-GalNAcA (module M01036, complete in this genome)
(1) UDP-N-acetyl-alpha-D-glucosamine => UDP-N-acetyl-2-amino-2-deoxy-D-glucuronate. UDP-N-acetyl-alpha-D-glucosamine + 2 NAD+ + H2O <=> UDP-N-acetyl-2-amino-2-deoxy-D-glucuronate + 2 NADH + 2 H+ (R00421, EC 1.1.1.136). Catalysed by UDP-N-acetyl-D-glucosamine/UDP-N-acetyl-D-galactosamine dehydrogenase: UIB01_08615.
(2) UDP-N-acetyl-2-amino-2-deoxy-D-glucuronate <=> UDP-N-acetyl-D-galactosaminuronic acid (R08706, EC 5.1.3.45). Catalysed by UDP-N-acetylglucosamine/UDP-N-acetyl-alpha-D-glucosaminouronate 4-epimerase: UIB01_08620.
(3) From the substrate of step 1: UDP-N-acetyl-alpha-D-glucosamine <=> UDP-N-acetyl-D-galactosamine (R00418, EC 5.1.3.7). Catalysed by UDP-N-acetylglucosamine/UDP-N-acetyl-alpha-D-glucosaminouronate 4-epimerase: UIB01_08620.
(4) UDP-N-acetyl-D-galactosamine => UDP-N-acetyl-D-galactosaminuronic acid. UDP-N-acetyl-D-galactosamine + 2 NAD+ + H2O <=> UDP-N-acetyl-D-galactosaminuronic acid + 2 NADH + 2 H+ (R06894, EC 1.1.1.-). Catalysed by UDP-N-acetyl-D-glucosamine/UDP-N-acetyl-D-galactosamine dehydrogenase: UIB01_08615.

UDP-MurNAc biosynthesis, anhMurNAc => UDP-MurNAc (module M00996, complete in this genome)
(1) 1,6-Anhydro-N-acetyl-beta-muramate => N-Acetylmuramic acid 6-phosphate. ATP + 1,6-Anhydro-N-acetyl-beta-muramate + H2O <=> ADP + N-Acetylmuramic acid 6-phosphate (R12755, EC 2.7.1.170). Catalysed by anhydro-N-acetylmuramic acid kinase: UIB01_18390.
(2) N-Acetylmuramic acid 6-phosphate => N-Acetylmuramate. N-Acetylmuramic acid 6-phosphate + H2O <=> N-Acetylmuramate + Orthophosphate (R11785, EC 3.1.3.105). Catalysed by N-acetyl-D-muramate 6-phosphate phosphatase: UIB01_10360.
(3) N-Acetylmuramate => N-Acetylmuramic acid alpha-1-phosphate. N-Acetylmuramate + ATP <=> N-Acetylmuramic acid alpha-1-phosphate + ADP (R11024, EC 2.7.1.221). Catalysed by N-acetylmuramate 1-kinase: UIB01_18530.
(4) N-Acetylmuramic acid alpha-1-phosphate => UDP-N-acetylmuramate. N-Acetylmuramic acid alpha-1-phosphate + UTP <=> UDP-N-acetylmuramate + Diphosphate (R11025, EC 2.7.7.99). Catalysed by N-acetyl-alpha-D-muramate 1-phosphate uridylyltransferase: UIB01_18525.

UDP-Glc biosynthesis, Glc => UDP-Glc (module M00549, complete in this genome)
(1) alpha-D-Glucose => alpha-D-Glucose 6-phosphate. ATP + alpha-D-Glucose <=> ADP + alpha-D-Glucose 6-phosphate (R01786, EC 2.7.1.2). Catalysed by glucokinase: UIB01_08990, UIB01_17785.
(2) alpha-D-Glucose 6-phosphate => D-Glucose 1-phosphate. D-Glucose 1-phosphate <=> alpha-D-Glucose 6-phosphate (R00959, EC 5.4.2.2). Catalysed by phosphoglucomutase: UIB01_00190; phosphomannomutase / phosphoglucomutase: UIB01_19260.
(3) D-Glucose 1-phosphate => UDP-glucose. UTP + D-Glucose 1-phosphate <=> Diphosphate + UDP-glucose (R00289, EC 2.7.7.9). Catalysed by UTP--glucose-1-phosphate uridylyltransferase: UIB01_11410.

GDP-Man biosynthesis, Fru-6P => GDP-Man (module M01000, complete in this genome)
(1) D-Fructose 6-phosphate <=> D-Mannose 6-phosphate. D-Mannose 6-phosphate <=> D-Fructose 6-phosphate (R00772, EC 5.3.1.8). Catalysed by mannose-1-phosphate guanylyltransferase / mannose-6-phosphate isomerase: cpsB (UIB01_16330).
(2) D-Mannose 6-phosphate <=> D-Mannose 1-phosphate (R01818, EC 5.4.2.8). Catalysed by phosphomannomutase / phosphoglucomutase: UIB01_19260.
(3) D-Mannose 1-phosphate => GDP-mannose. GTP + D-Mannose 1-phosphate <=> Diphosphate + GDP-mannose (R00885, EC 2.7.7.13). Catalysed by mannose-1-phosphate guanylyltransferase / mannose-6-phosphate isomerase: cpsB.

UDP-GlcA/GalA biosynthesis, UDP-Glc => UDP-GlcA => UDP-GalA (module M00999, complete in this genome)
(1) UDP-glucose => UDP-glucuronate. UDP-glucose + H2O + 2 NAD+ <=> UDP-glucuronate + 2 NADH + 2 H+ (R00286, EC 1.1.1.22). Catalysed by UDPglucose 6-dehydrogenase: UIB01_20245.
(2) UDP-glucuronate <=> UDP-D-galacturonate (R01385, EC 5.1.3.6). Catalysed by UDP-glucuronate 4-epimerase: UIB01_20250.

UDP-Galf biosynthesis, UDP-Glc => UDP-Galf (module M01004, complete in this genome)
(1) UDP-glucose <=> UDP-alpha-D-galactose (R00291, EC 5.1.3.2). Catalysed by UDP-glucose 4-epimerase: UIB01_00330, UIB01_18075.
(2) UDP-alpha-D-galactose <=> UDP-alpha-D-galactofuranose (R00505, EC 5.4.99.9). Catalysed by UDP-galactopyranose mutase: UIB01_00340.

ADP-LDmanHep biosynthesis, sedoheptulose-7P => ADP-LDmanHep (module M00064, partly present)
(1) Sedoheptulose 7-phosphate <=> D-glycero-beta-D-manno-Heptose 7-phosphate (R05645, EC 5.3.1.28). Catalysed by D-sedoheptulose 7-phosphate isomerase: UIB01_04815.
(2) D-glycero-beta-D-manno-Heptose 7-phosphate => D-glycero-beta-D-manno-Heptose 1,7-bisphosphate. ATP + D-glycero-beta-D-manno-Heptose 7-phosphate <=> ADP + D-glycero-beta-D-manno-Heptose 1,7-bisphosphate (R05646, EC 2.7.1.167). Catalysed by D-beta-D-heptose 7-phosphate kinase / D-beta-D-heptose 1-phosphate adenosyltransferase: UIB01_02100.
(3) D-glycero-beta-D-manno-Heptose 1,7-bisphosphate => D-glycero-beta-D-manno-Heptose 1-phosphate. D-glycero-beta-D-manno-Heptose 1,7-bisphosphate + H2O <=> D-glycero-beta-D-manno-Heptose 1-phosphate + Orthophosphate (R05647, EC 3.1.3.82). Catalysed by D-glycero-D-manno-heptose 1,7-bisphosphate phosphatase: UIB01_00040.
(4) D-glycero-beta-D-manno-Heptose 1-phosphate => ADP-D-glycero-beta-D-manno-heptose. ATP + D-glycero-beta-D-manno-Heptose 1-phosphate <=> Diphosphate + ADP-D-glycero-beta-D-manno-heptose (R05644, EC 2.7.7.70). Catalysed by D-beta-D-heptose 7-phosphate kinase / D-beta-D-heptose 1-phosphate adenosyltransferase: UIB01_02100.
(5) ADP-D-glycero-beta-D-manno-heptose => ADP-L-glycero-beta-D-manno-heptose. Reaction R05176. No gene is listed for this step.

UDP-L-FucNAc biosynthesis, UDP-GlcNAc => UDP-L-FucNAc (module M00923, partly present)
(1) UDP-N-acetyl-alpha-D-glucosamine => UDP-2-acetamido-2,6-dideoxy-beta-L-arabino-hexos-4-ulose. UDP-N-acetyl-alpha-D-glucosamine <=> UDP-2-acetamido-2,6-dideoxy-beta-L-arabino-hexos-4-ulose + H2O (R09697, EC 4.2.1.115). Catalysed by UDP-N-acetylglucosamine 4,6-dehydratase: UIB01_08645.
(2) UDP-2-acetamido-2,6-dideoxy-beta-L-arabino-hexos-4-ulose => UDP-2-acetamido-2,6-dideoxy-beta-L-lyxo-4-hexulose. Reaction R12553. No gene is listed for this step.
(3) UDP-2-acetamido-2,6-dideoxy-beta-L-lyxo-4-hexulose => UDP-2-acetamido-2,6-dideoxy-beta-L-talose. Reaction R12552. No gene is listed for this step.
(4) UDP-2-acetamido-2,6-dideoxy-beta-L-talose <=> UDP-N-acetyl-beta-L-fucosamine (R10676, EC 5.1.3.28). Catalysed by UDP-N-acetyl-L-fucosamine synthase: UIB01_08650.

GDP-DDmanHep biosynthesis, sedoheptulose-7P => GDP-DDmanHep (module M01028, partly present)
(1) Sedoheptulose 7-phosphate <=> D-glycero-alpha-D-manno-Heptose 7-phosphate (R09769, EC 5.3.1.28). Catalysed by D-sedoheptulose 7-phosphate isomerase: UIB01_04815.
(2) D-glycero-alpha-D-manno-Heptose 7-phosphate => D-glycero-alpha-D-manno-Heptose 1,7-bisphosphate. Reaction R09770. No gene is listed for this step.
(3) D-glycero-alpha-D-manno-Heptose 1,7-bisphosphate => D-glycero-alpha-D-manno-Heptose 1-phosphate. D-glycero-alpha-D-manno-Heptose 1,7-bisphosphate + H2O <=> D-glycero-alpha-D-manno-Heptose 1-phosphate + Orthophosphate (R09771, EC 3.1.3.83). Catalysed by D-glycero-D-manno-heptose 1,7-bisphosphate phosphatase: UIB01_00040.
(4) D-glycero-alpha-D-manno-Heptose 1-phosphate => GDP-D-glycero-alpha-D-manno-heptose. Reaction R09772. No gene is listed for this step.

Further reactions
- UDP-N-acetyl-alpha-D-glucosamine => UDP-2-acetamido-4-dehydro-2,6-dideoxyglucose. UDP-N-acetyl-alpha-D-glucosamine <=> UDP-2-acetamido-4-dehydro-2,6-dideoxyglucose + H2O (R10266, EC 4.2.1.135). Catalysed by UDP-N-acetylglucosamine 4,6-dehydratase: UIB01_08675.
- CDP-4-dehydro-6-deoxy-D-glucose => CDP-4-dehydro-3,6-dideoxy-D-glucose. CDP-4-dehydro-3,6-dideoxy-D-glucose + NAD+ + H2O <=> CDP-4-dehydro-6-deoxy-D-glucose + NADH + H+ (R03391, EC 1.17.1.1). Catalysed by CDP-4-dehydro-6-deoxyglucose reductase, E3: UIB01_18855.
- CDP-4-dehydro-6-deoxy-D-glucose => CDP-4-dehydro-3,6-dideoxy-D-glucose. CDP-4-dehydro-3,6-dideoxy-D-glucose + NADP+ + H2O <=> CDP-4-dehydro-6-deoxy-D-glucose + NADPH + H+ (R03392, EC 1.17.1.1). Catalysed by CDP-4-dehydro-6-deoxyglucose reductase, E3: UIB01_18855.
- alpha-D-Glucose 6-phosphate <=> D-Fructose 6-phosphate (R13199, EC 5.3.1.9). Catalysed by glucose-6-phosphate isomerase: UIB01_17015.
- UDP-L-arabinose <=> UDP-L-arabinofuranose (R09009, EC 5.4.99.9). Catalysed by UDP-galactopyranose mutase: UIB01_00340.
- N-Acetyl-D-glucosamine => N-Acetyl-alpha-D-glucosamine 1-phosphate. N-Acetyl-D-glucosamine + ATP <=> N-Acetyl-alpha-D-glucosamine 1-phosphate + ADP (R08968, EC 2.7.1.162, 2.7.1.-). Catalysed by N-acetylmuramate 1-kinase: UIB01_18530.

Modules complete in this genome
- CMP-KDO biosynthesis, ribulose-5P => CMP-KDO (M00063)
- UDP-Glc biosynthesis, Glc => UDP-Glc (M00549)
- dTDP-L-Rha biosynthesis, Glc-1P => dTDP-L-Rha (M00793)
- UDP-GlcNAc biosynthesis, prokaryotes, Fru-6P => UDP-GlcNAc (M00909)
- UDP-MurNAc biosynthesis, Fru-6P => UDP-MurNAc (M00995)
- UDP-GalNAcA biosynthesis, UDP-GlcNAc => UDP-GalNAcA (M01036)
- UDP-GlcA/GalA biosynthesis, UDP-Glc => UDP-GlcA => UDP-GalA (M00999)
- UDP-MurNAc biosynthesis, anhMurNAc => UDP-MurNAc (M00996)
- UDP-Galf biosynthesis, UDP-Glc => UDP-Galf (M01004)
- GDP-Man biosynthesis, Fru-6P => GDP-Man (M01000)
